A KEGG organism pathway
Organism: Paremcibacter congregatus (Prokaryotes > Bacteria > Alphaproteobacteria > Paremcibacter)
The steps and any description are KEGG's general ones. This genome's genes are matched to them by orthology.

[Reaction sequence 1]
1) Pyruvate => (S)-2-Acetolactate. (S)-2-Acetolactate + CO2 <=> 2 Pyruvate (R00226, EC 2.2.1.6). Catalysed by acetolactate synthase I/II/III large subunit: FIV45_01660, FIV45_12500, FIV45_13680, FIV45_15015, FIV45_16065, FIV45_17130; acetolactate synthase I/III small subunit: ilvN (FIV45_01665).
2) (S)-2-Acetolactate <=> 3-Hydroxy-3-methyl-2-oxobutanoic acid (R05071, EC 1.1.1.86). Catalysed by ketol-acid reductoisomerase: ilvC (FIV45_01670).
3) 3-Hydroxy-3-methyl-2-oxobutanoic acid => (R)-2,3-Dihydroxy-3-methylbutanoate. (R)-2,3-Dihydroxy-3-methylbutanoate + NADP+ <=> 3-Hydroxy-3-methyl-2-oxobutanoic acid + NADPH + H+ (R04440, EC 1.1.1.86). Catalysed by ketol-acid reductoisomerase: ilvC.
* Alternative to steps 2-3: (S)-2-Acetolactate => (R)-2,3-Dihydroxy-3-methylbutanoate. (R)-2,3-Dihydroxy-3-methylbutanoate + NADP+ <=> (S)-2-Acetolactate + NADPH + H+ (R04439, EC 1.1.1.86). Catalysed by ketol-acid reductoisomerase: ilvC.
4) (R)-2,3-Dihydroxy-3-methylbutanoate => 3-Methyl-2-oxobutanoic acid. (R)-2,3-Dihydroxy-3-methylbutanoate <=> 3-Methyl-2-oxobutanoic acid + H2O (R04441, EC 4.2.1.9). Catalysed by dihydroxy-acid dehydratase: ilvD (FIV45_12905).
5) 3-Methyl-2-oxobutanoic acid <=> L-Valine. L-Valine + 2-Oxoglutarate <=> 3-Methyl-2-oxobutanoic acid + L-Glutamate (R01214, EC 2.6.1.42). Catalysed by branched-chain amino acid aminotransferase: FIV45_02630, FIV45_07975, FIV45_10210, FIV45_17465.
6) New starting compound: 2-Oxobutanoate => (S)-2-Aceto-2-hydroxybutanoate. Pyruvate + 2-Oxobutanoate <=> (S)-2-Aceto-2-hydroxybutanoate + CO2 (R08648, EC 2.2.1.6). Catalysed by acetolactate synthase I/II/III large subunit: FIV45_01660, FIV45_12500, FIV45_13680, FIV45_15015, FIV45_16065, FIV45_17130; acetolactate synthase I/III small subunit: ilvN.
7) (S)-2-Aceto-2-hydroxybutanoate <=> (R)-3-Hydroxy-3-methyl-2-oxopentanoate (R05069, EC 1.1.1.86). Catalysed by ketol-acid reductoisomerase: ilvC.
8) (R)-3-Hydroxy-3-methyl-2-oxopentanoate => (R)-2,3-Dihydroxy-3-methylpentanoate. (R)-2,3-Dihydroxy-3-methylpentanoate + NADP+ <=> (R)-3-Hydroxy-3-methyl-2-oxopentanoate + NADPH + H+ (R05068, EC 1.1.1.86). Catalysed by ketol-acid reductoisomerase: ilvC.
9) (R)-2,3-Dihydroxy-3-methylpentanoate => (S)-3-Methyl-2-oxopentanoic acid. (R)-2,3-Dihydroxy-3-methylpentanoate <=> (S)-3-Methyl-2-oxopentanoic acid + H2O (R05070, EC 4.2.1.9). Catalysed by dihydroxy-acid dehydratase: ilvD.
10) (S)-3-Methyl-2-oxopentanoic acid <=> L-Isoleucine. L-Isoleucine + 2-Oxoglutarate <=> (S)-3-Methyl-2-oxopentanoic acid + L-Glutamate (R02199, EC 2.6.1.42). Catalysed by branched-chain amino acid aminotransferase: FIV45_02630, FIV45_07975, FIV45_10210, FIV45_17465.

[Reaction sequence 2]
1) L-Aspartate => 4-Phospho-L-aspartate. ATP + L-Aspartate <=> ADP + 4-Phospho-L-aspartate (R00480, EC 2.7.2.4). Catalysed by aspartate kinase: FIV45_16720, FIV45_17770.
2) 4-Phospho-L-aspartate => L-Aspartate 4-semialdehyde. L-Aspartate 4-semialdehyde + Orthophosphate + NADP+ <=> 4-Phospho-L-aspartate + NADPH + H+ (R02291, EC 1.2.1.11). Catalysed by aspartate-semialdehyde dehydrogenase: FIV45_00300.
3) L-Aspartate 4-semialdehyde => (2S,4S)-4-Hydroxy-2,3,4,5-tetrahydrodipicolinate. L-Aspartate 4-semialdehyde + Pyruvate <=> (2S,4S)-4-Hydroxy-2,3,4,5-tetrahydrodipicolinate + H2O (R10147, EC 4.3.3.7). Catalysed by 4-hydroxy-tetrahydrodipicolinate synthase: FIV45_09645, FIV45_16920.
4) (2S,4S)-4-Hydroxy-2,3,4,5-tetrahydrodipicolinate => 2,3,4,5-Tetrahydrodipicolinate. 2,3,4,5-Tetrahydrodipicolinate + NAD+ + H2O <=> (2S,4S)-4-Hydroxy-2,3,4,5-tetrahydrodipicolinate + NADH + H+ (R04198, EC 1.17.1.8). Catalysed by 4-hydroxy-tetrahydrodipicolinate reductase: FIV45_01205. Alternatively: 2,3,4,5-Tetrahydrodipicolinate + NADP+ + H2O <=> (2S,4S)-4-Hydroxy-2,3,4,5-tetrahydrodipicolinate + NADPH + H+ (R04199, EC 1.17.1.8). Catalysed by 4-hydroxy-tetrahydrodipicolinate reductase: FIV45_01205.
5) 2,3,4,5-Tetrahydrodipicolinate => N-Succinyl-2-L-amino-6-oxoheptanedioate. Succinyl-CoA + 2,3,4,5-Tetrahydrodipicolinate + H2O <=> CoA + N-Succinyl-2-L-amino-6-oxoheptanedioate (R04365, EC 2.3.1.117). Catalysed by 2,3,4,5-tetrahydropyridine-2,6-dicarboxylate N-succinyltransferase: dapD (FIV45_03685).
6) N-Succinyl-2-L-amino-6-oxoheptanedioate => N-Succinyl-LL-2,6-diaminoheptanedioate. N-Succinyl-LL-2,6-diaminoheptanedioate + 2-Oxoglutarate <=> N-Succinyl-2-L-amino-6-oxoheptanedioate + L-Glutamate (R04475, EC 2.6.1.17). Catalysed by acetylornithine/N-succinyldiaminopimelate aminotransferase: FIV45_06365.
7) N-Succinyl-LL-2,6-diaminoheptanedioate => LL-2,6-Diaminoheptanedioate. N-Succinyl-LL-2,6-diaminoheptanedioate + H2O <=> Succinate + LL-2,6-Diaminoheptanedioate (R02734, EC 3.5.1.18). Catalysed by succinyl-diaminopimelate desuccinylase: dapE (FIV45_03690).
8) LL-2,6-Diaminoheptanedioate <=> meso-2,6-Diaminoheptanedioate (R02735, EC 5.1.1.7). Catalysed by diaminopimelate epimerase: FIV45_16125.
9) meso-2,6-Diaminoheptanedioate => L-Lysine. meso-2,6-Diaminoheptanedioate <=> L-Lysine + CO2 (R00451, EC 4.1.1.20). Catalysed by diaminopimelate decarboxylase: FIV45_06905, lysA (FIV45_15595), lysA (FIV45_17055).

[Reaction sequence 3]
1) Phosphoenolpyruvate + D-Erythrose 4-phosphate => 2-Dehydro-3-deoxy-D-arabino-heptonate 7-phosphate. Phosphoenolpyruvate + D-Erythrose 4-phosphate + H2O <=> 2-Dehydro-3-deoxy-D-arabino-heptonate 7-phosphate + Orthophosphate (R01826, EC 2.5.1.54). Catalysed by 3-deoxy-7-phosphoheptulonate synthase: FIV45_07015.
2) 2-Dehydro-3-deoxy-D-arabino-heptonate 7-phosphate => 3-Dehydroquinate. 2-Dehydro-3-deoxy-D-arabino-heptonate 7-phosphate <=> 3-Dehydroquinate + Orthophosphate (R03083, EC 4.2.3.4). Catalysed by 3-dehydroquinate synthase: FIV45_17880.
3) 3-Dehydroquinate => 3-Dehydroshikimate. 3-Dehydroquinate <=> 3-Dehydroshikimate + H2O (R03084, EC 4.2.1.10). Catalysed by 3-dehydroquinate dehydratase II: aroQ (FIV45_09395).
4) 3-Dehydroshikimate => Shikimate. Shikimate + NADP+ <=> 3-Dehydroshikimate + NADPH + H+ (R02413, EC 1.1.1.25). Catalysed by shikimate dehydrogenase: FIV45_17930.
5) Shikimate => Shikimate 3-phosphate. ATP + Shikimate <=> ADP + Shikimate 3-phosphate (R02412, EC 2.7.1.71). Catalysed by shikimate kinase: FIV45_17875.
6) Shikimate 3-phosphate => 5-O-(1-Carboxyvinyl)-3-phosphoshikimate. Phosphoenolpyruvate + Shikimate 3-phosphate <=> Orthophosphate + 5-O-(1-Carboxyvinyl)-3-phosphoshikimate (R03460, EC 2.5.1.19). Catalysed by 3-phosphoshikimate 1-carboxyvinyltransferase: aroA (FIV45_01055).
7) 5-O-(1-Carboxyvinyl)-3-phosphoshikimate => Chorismate. 5-O-(1-Carboxyvinyl)-3-phosphoshikimate <=> Chorismate + Orthophosphate (R01714, EC 4.2.3.5). Catalysed by chorismate synthase: aroC (FIV45_05785).

[Reaction sequence 4]
1) Chorismate => Anthranilate. Chorismate + Ammonia <=> Anthranilate + Pyruvate + H2O (R00985, EC 4.1.3.27). Catalysed by anthranilate synthase component I: FIV45_07295; anthranilate synthase component II: FIV45_10690. Alternatively: Chorismate + L-Glutamine <=> Anthranilate + Pyruvate + L-Glutamate (R00986, EC 4.1.3.27). Catalysed by anthranilate synthase component I: FIV45_07295; anthranilate synthase component II: FIV45_10690.
2) Anthranilate => N-(5-Phospho-D-ribosyl)anthranilate. N-(5-Phospho-D-ribosyl)anthranilate + Diphosphate <=> Anthranilate + 5-Phospho-alpha-D-ribose 1-diphosphate (R01073, EC 2.4.2.18). Catalysed by anthranilate phosphoribosyltransferase: trpD (FIV45_10695).
3) N-(5-Phospho-D-ribosyl)anthranilate <=> 1-(2-Carboxyphenylamino)-1-deoxy-D-ribulose 5-phosphate (R03509, EC 5.3.1.24). Catalysed by phosphoribosylanthranilate isomerase: FIV45_01025.
4) 1-(2-Carboxyphenylamino)-1-deoxy-D-ribulose 5-phosphate => Indoleglycerol phosphate. 1-(2-Carboxyphenylamino)-1-deoxy-D-ribulose 5-phosphate <=> Indoleglycerol phosphate + CO2 + H2O (R03508, EC 4.1.1.48). Catalysed by indole-3-glycerol phosphate synthase: trpC (FIV45_10700).
5) Indoleglycerol phosphate => L-Tryptophan. L-Serine + Indoleglycerol phosphate <=> L-Tryptophan + D-Glyceraldehyde 3-phosphate + H2O (R02722, EC 4.2.1.20). Catalysed by tryptophan synthase alpha chain: FIV45_01015; tryptophan synthase beta chain: trpB (FIV45_01020).

[Reaction sequence 5]
1) L-Glutamate => N-Acetyl-L-glutamate. Acetyl-CoA + L-Glutamate <=> CoA + N-Acetyl-L-glutamate (R00259, EC 2.3.1.1). Catalysed by glutamate N-acetyltransferase / amino-acid N-acetyltransferase: argJ (FIV45_17850).
2) N-Acetyl-L-glutamate => N-Acetyl-L-glutamate 5-phosphate. ATP + N-Acetyl-L-glutamate <=> ADP + N-Acetyl-L-glutamate 5-phosphate (R02649, EC 2.7.2.8). Catalysed by acetylglutamate kinase: argB (FIV45_03665).
3) N-Acetyl-L-glutamate 5-phosphate => N-Acetyl-L-glutamate 5-semialdehyde. N-Acetyl-L-glutamate 5-semialdehyde + Orthophosphate + NADP+ <=> N-Acetyl-L-glutamate 5-phosphate + NADPH + H+ (R03443, EC 1.2.1.38). Catalysed by N-acetyl-gamma-glutamyl-phosphate reductase: FIV45_13555.
4) N-Acetyl-L-glutamate 5-semialdehyde => N-Acetylornithine. N-Acetylornithine + 2-Oxoglutarate <=> N-Acetyl-L-glutamate 5-semialdehyde + L-Glutamate (R02283, EC 2.6.1.11). Catalysed by acetylornithine/N-succinyldiaminopimelate aminotransferase: FIV45_06365.
5) N-Acetylornithine => L-Ornithine. N-Acetylornithine + H2O <=> Acetate + L-Ornithine (R00669, EC 3.5.1.16). Catalysed by acetylornithine deacetylase: argE (FIV45_06340). Alternatively: N-Acetylornithine + L-Glutamate <=> L-Ornithine + N-Acetyl-L-glutamate (R02282, EC 2.3.1.35). Catalysed by glutamate N-acetyltransferase / amino-acid N-acetyltransferase: argJ.

[Reaction sequence 6]
1) Glycerone phosphate <=> D-Glyceraldehyde 3-phosphate. D-Glyceraldehyde 3-phosphate <=> Glycerone phosphate (R01015, EC 5.3.1.1). Catalysed by triosephosphate isomerase (TIM): FIV45_07305.
2) D-Glyceraldehyde 3-phosphate <=> 3-Phospho-D-glyceroyl phosphate. D-Glyceraldehyde 3-phosphate + Orthophosphate + NAD+ <=> 3-Phospho-D-glyceroyl phosphate + NADH + H+ (R01061, EC 1.2.1.12). Catalysed by glyceraldehyde 3-phosphate dehydrogenase (phosphorylating): gap (FIV45_04950).
3) 3-Phospho-D-glyceroyl phosphate <=> 3-Phospho-D-glycerate. ATP + 3-Phospho-D-glycerate <=> ADP + 3-Phospho-D-glyceroyl phosphate (R01512, EC 2.7.2.3). Catalysed by phosphoglycerate kinase: FIV45_04945.
4) 3-Phospho-D-glycerate <=> 2-Phospho-D-glycerate. 2-Phospho-D-glycerate <=> 3-Phospho-D-glycerate (R01518, EC 5.4.2.12). Catalysed by 2,3-bisphosphoglycerate-independent phosphoglycerate mutase: FIV45_15665.
5) 2-Phospho-D-glycerate <=> Phosphoenolpyruvate. 2-Phospho-D-glycerate <=> Phosphoenolpyruvate + H2O (R00658, EC 4.2.1.11). Catalysed by enolase 1/2/3: FIV45_07320.
6) Phosphoenolpyruvate => Pyruvate. ATP + Pyruvate <=> ADP + Phosphoenolpyruvate (R00200, EC 2.7.1.40). Catalysed by pyruvate kinase: pyk (FIV45_07605).

[Reaction sequence 7]
1) L-Aspartate => 4-Phospho-L-aspartate. Reaction R00480 (FIV45_16720, FIV45_17770), as in step 1 of reaction sequence 2.
2) 4-Phospho-L-aspartate => L-Aspartate 4-semialdehyde. Reaction R02291 (FIV45_00300), as in step 2 of reaction sequence 2.
3) L-Aspartate 4-semialdehyde => L-Homoserine. L-Homoserine + NAD+ <=> L-Aspartate 4-semialdehyde + NADH + H+ (R01773, EC 1.1.1.3). Catalysed by homoserine dehydrogenase: FIV45_05320. Alternatively: L-Homoserine + NADP+ <=> L-Aspartate 4-semialdehyde + NADPH + H+ (R01775, EC 1.1.1.3). Catalysed by homoserine dehydrogenase: FIV45_05320.
4) L-Homoserine => O-Phospho-L-homoserine. ATP + L-Homoserine <=> ADP + O-Phospho-L-homoserine (R01771, EC 2.7.1.39). Catalysed by homoserine kinase type II: FIV45_13935.
5) O-Phospho-L-homoserine => L-Threonine. O-Phospho-L-homoserine + H2O <=> L-Threonine + Orthophosphate (R01466, EC 4.2.3.1). Catalysed by threonine synthase: FIV45_04505.

[Reaction sequence 8]
1) D-Fructose 6-phosphate + D-Glyceraldehyde 3-phosphate <=> D-Erythrose 4-phosphate + D-Xylulose 5-phosphate (R01067, EC 2.2.1.1). Catalysed by transketolase: tkt (FIV45_04955), FIV45_10505, FIV45_10510.
2) D-Erythrose 4-phosphate + D-Fructose 6-phosphate <=> Sedoheptulose 7-phosphate + D-Glyceraldehyde 3-phosphate. Sedoheptulose 7-phosphate + D-Glyceraldehyde 3-phosphate <=> D-Erythrose 4-phosphate + D-Fructose 6-phosphate (R08575, EC 2.2.1.2). Catalysed by transaldolase: fsa (FIV45_15755).
3) Sedoheptulose 7-phosphate + D-Glyceraldehyde 3-phosphate <=> D-Ribose 5-phosphate + D-Xylulose 5-phosphate (R01641, EC 2.2.1.1). Catalysed by transketolase: tkt, FIV45_10505, FIV45_10510.
4) D-Xylulose 5-phosphate <=> D-Ribulose 5-phosphate. D-Ribulose 5-phosphate <=> D-Xylulose 5-phosphate (R01529, EC 5.1.3.1). Catalysed by ribulose-phosphate 3-epimerase: FIV45_18065.
5) D-Ribulose 5-phosphate <=> D-Ribose 5-phosphate. D-Ribose 5-phosphate <=> D-Ribulose 5-phosphate (R01056, EC 5.3.1.6). Catalysed by ribose 5-phosphate isomerase B: rpiB (FIV45_09005).

[Reaction sequence 9]
1) 3-Phospho-D-glycerate <=> 3-Phosphonooxypyruvate. 3-Phospho-D-glycerate + NAD+ <=> 3-Phosphonooxypyruvate + NADH + H+ (R01513, EC 1.1.1.95). Catalysed by D-3-phosphoglycerate dehydrogenase / 2-oxoglutarate reductase: FIV45_04730.
2) 3-Phosphonooxypyruvate <=> O-Phospho-L-serine. O-Phospho-L-serine + 2-Oxoglutarate <=> 3-Phosphonooxypyruvate + L-Glutamate (R04173, EC 2.6.1.52). Catalysed by phosphoserine aminotransferase: FIV45_04725.
3) O-Phospho-L-serine => L-Serine. O-Phospho-L-serine + H2O <=> L-Serine + Orthophosphate (R00582, EC 3.1.3.3). Catalysed by phosphoserine phosphatase: serB (FIV45_01650).

[Reaction sequence 10]
1) Oxaloacetate + Acetyl-CoA => Citrate. Citrate + CoA <=> Acetyl-CoA + H2O + Oxaloacetate (R00351, EC 2.3.3.1). Catalysed by citrate synthase: gltA (FIV45_10730).
2) Citrate => Isocitrate. Citrate <=> cis-Aconitate + H2O (R01325, EC 4.2.1.3). Catalysed by aconitate hydratase A / 2-methylisocitrate dehydratase: acnA (FIV45_16420). Then: Isocitrate <=> cis-Aconitate + H2O (R01900, EC 4.2.1.3). Catalysed by aconitate hydratase A / 2-methylisocitrate dehydratase: acnA. Alternatively: Citrate <=> Isocitrate (R01324, EC 4.2.1.3). Catalysed by aconitate hydratase A / 2-methylisocitrate dehydratase: acnA.
3) Isocitrate => 2-Oxoglutarate. Isocitrate + NADP+ <=> Oxalosuccinate + NADPH + H+ (R01899, EC 1.1.1.42). Catalysed by isocitrate dehydrogenase: FIV45_13245. Then: Oxalosuccinate <=> 2-Oxoglutarate + CO2 (R00268, EC 1.1.1.42). Catalysed by isocitrate dehydrogenase: FIV45_13245. Alternatively: Isocitrate + NADP+ <=> 2-Oxoglutarate + CO2 + NADPH + H+ (R00267, EC 1.1.1.42). Catalysed by isocitrate dehydrogenase: FIV45_13245.

[Reaction sequence 11]
1) L-Glutamate => L-Glutamyl 5-phosphate. ATP + L-Glutamate <=> ADP + L-Glutamyl 5-phosphate (R00239, EC 2.7.2.11). Catalysed by glutamate 5-kinase: FIV45_10010, FIV45_15640.
2) L-Glutamyl 5-phosphate => L-Glutamate 5-semialdehyde. L-Glutamate 5-semialdehyde + Orthophosphate + NADP+ <=> L-Glutamyl 5-phosphate + NADPH + H+ (R03313, EC 1.2.1.41). Catalysed by glutamate-5-semialdehyde dehydrogenase: FIV45_15645.
3) L-Glutamate 5-semialdehyde => (S)-1-Pyrroline-5-carboxylate. L-Glutamate 5-semialdehyde <=> (S)-1-Pyrroline-5-carboxylate + H2O (R03314). Non-enzymatic.
4) (S)-1-Pyrroline-5-carboxylate => L-Proline. L-Proline + NADP+ <=> (S)-1-Pyrroline-5-carboxylate + NADPH + H+ (R01251, EC 1.5.1.2). Catalysed by pyrroline-5-carboxylate reductase: FIV45_07965.

[Reaction sequence 12]
1) Carbamoyl phosphate + L-Ornithine => L-Citrulline. Carbamoyl phosphate + L-Ornithine <=> Orthophosphate + L-Citrulline (R01398, EC 2.1.3.3). Catalysed by ornithine carbamoyltransferase: argF (FIV45_06360).
2) L-Citrulline + L-Aspartate => N-(L-Arginino)succinate. ATP + L-Citrulline + L-Aspartate <=> AMP + Diphosphate + N-(L-Arginino)succinate (R01954, EC 6.3.4.5). Catalysed by argininosuccinate synthase: FIV45_08560.
3) N-(L-Arginino)succinate => L-Arginine + Fumarate. N-(L-Arginino)succinate <=> Fumarate + L-Arginine (R01086, EC 4.3.2.1). Catalysed by argininosuccinate lyase: argH (FIV45_15600).

[Reaction sequence 13]
1) L-Serine => O-Acetyl-L-serine. L-Serine + Acetyl-CoA <=> O-Acetyl-L-serine + CoA (R00586, EC 2.3.1.30). Catalysed by serine O-acetyltransferase: cysE (FIV45_08405).
2) O-Acetyl-L-serine + Hydrogen sulfide => L-Cysteine. O-Acetyl-L-serine + Hydrogen sulfide <=> L-Cysteine + Acetate (R00897, EC 2.5.1.47). Catalysed by cysteine synthase: FIV45_13125, cysK (FIV45_18310).

[Reaction sequence 14 (genes listed for only part of it)]
1) 5-Phospho-alpha-D-ribose 1-diphosphate => 1-(5-Phospho-D-ribosyl)-ATP. 1-(5-Phospho-D-ribosyl)-ATP + Diphosphate <=> ATP + 5-Phospho-alpha-D-ribose 1-diphosphate (R01071, EC 2.4.2.17). Catalysed by ATP phosphoribosyltransferase: FIV45_12720; ATP phosphoribosyltransferase regulatory subunit: FIV45_04735.
2) 1-(5-Phospho-D-ribosyl)-ATP => Phosphoribosyl-AMP. 1-(5-Phospho-D-ribosyl)-ATP + H2O <=> Phosphoribosyl-AMP + Diphosphate (R04035, EC 3.6.1.31). Catalysed by phosphoribosyl-ATP pyrophosphohydrolase: FIV45_01155.
3) Phosphoribosyl-AMP => 5-(5-Phospho-D-ribosylaminoformimino)-1-(5-phosphoribosyl)-imidazole-4-carboxamide. Phosphoribosyl-AMP + H2O <=> 5-(5-Phospho-D-ribosylaminoformimino)-1-(5-phosphoribosyl)-imidazole-4-carboxamide (R04037, EC 3.5.4.19). Catalysed by phosphoribosyl-AMP cyclohydrolase: hisI (FIV45_13155).
4) 5-(5-Phospho-D-ribosylaminoformimino)-1-(5-phosphoribosyl)-imidazole-4-carboxamide <=> N-(5'-Phospho-D-1'-ribulosylformimino)-5-amino-1-(5''-phospho-D-ribosyl)-4-imidazolecarboxamide (R04640, EC 5.3.1.16). Catalysed by phosphoribosylformimino-5-aminoimidazole carboxamide ribotide isomerase: hisA (FIV45_01145).
5) N-(5'-Phospho-D-1'-ribulosylformimino)-5-amino-1-(5''-phospho-D-ribosyl)-4-imidazolecarboxamide => D-erythro-1-(Imidazol-4-yl)glycerol 3-phosphate. N-(5'-Phospho-D-1'-ribulosylformimino)-5-amino-1-(5''-phospho-D-ribosyl)-4-imidazolecarboxamide + L-Glutamine <=> D-erythro-1-(Imidazol-4-yl)glycerol 3-phosphate + 1-(5'-Phosphoribosyl)-5-amino-4-imidazolecarboxamide + L-Glutamate (R04558, EC 4.3.2.10). Catalysed by imidazole glycerol-phosphate synthase subunit HisF: hisF (FIV45_01150), hisF (FIV45_02190), hisF (FIV45_02385); imidazole glycerol-phosphate synthase subunit HisH: hisH (FIV45_01135), hisH (FIV45_02185), hisH (FIV45_02390).
6) D-erythro-1-(Imidazol-4-yl)glycerol 3-phosphate => 3-(Imidazol-4-yl)-2-oxopropyl phosphate. D-erythro-1-(Imidazol-4-yl)glycerol 3-phosphate <=> 3-(Imidazol-4-yl)-2-oxopropyl phosphate + H2O (R03457, EC 4.2.1.19). Catalysed by imidazoleglycerol-phosphate dehydratase: hisB (FIV45_01130).
7) 3-(Imidazol-4-yl)-2-oxopropyl phosphate => L-Histidinol phosphate. L-Histidinol phosphate + 2-Oxoglutarate <=> 3-(Imidazol-4-yl)-2-oxopropyl phosphate + L-Glutamate (R03243, EC 2.6.1.9). Catalysed by histidinol-phosphate aminotransferase: FIV45_04405, FIV45_15545, FIV45_17135.
8) L-Histidinol phosphate => L-Histidinol. Reaction R03013. No gene is listed for this step.
9) L-Histidinol => L-Histidinal. L-Histidinol + NAD+ <=> L-Histidinal + NADH + H+ (R03012, EC 1.1.1.23). Catalysed by histidinol dehydrogenase: hisD (FIV45_12725).
10) L-Histidinal => L-Histidine. L-Histidinal + H2O + NAD+ <=> L-Histidine + NADH + H+ (R01163, EC 1.1.1.23). Catalysed by histidinol dehydrogenase: hisD.

[Reaction sequence 15 (genes listed for only part of it)]
1) L-Aspartate => 4-Phospho-L-aspartate. Reaction R00480 (FIV45_16720, FIV45_17770), as in step 1 of reaction sequence 2.
2) 4-Phospho-L-aspartate => L-Aspartate 4-semialdehyde. Reaction R02291 (FIV45_00300), as in step 2 of reaction sequence 2.
3) L-Aspartate 4-semialdehyde => L-Homoserine. Reaction R01773 (FIV45_05320), as in step 3 of reaction sequence 7. Alternatively: Reaction R01775 (FIV45_05320), as in step 3 of reaction sequence 7.
4) L-Homoserine => O-Succinyl-L-homoserine. Succinyl-CoA + L-Homoserine <=> CoA + O-Succinyl-L-homoserine (R01777, EC 2.3.1.46). Catalysed by homoserine O-acetyltransferase/O-succinyltransferase: FIV45_15540.
5) O-Succinyl-L-homoserine => L-Cystathionine. Reaction R03260. No gene is listed for this step.
6) From the product of step 3: L-Homoserine => O-Phospho-L-homoserine. Reaction R01771 (FIV45_13935), as in step 4 of reaction sequence 7.
7) O-Phospho-L-homoserine => L-Cystathionine. Reaction R13363. No gene is listed for this step.
8) L-Cystathionine => L-Homocysteine. L-Cystathionine + H2O <=> L-Homocysteine + Ammonia + Pyruvate (R01286, EC 4.4.1.13). Catalysed by cysteine-S-conjugate beta-lyase: metC (FIV45_13135).
9) L-Homocysteine => L-Methionine. Reaction R00946 or R04405. No gene is listed for this step.

[Reaction sequence 16]
1) Chorismate <=> Prephenate (R01715, EC 5.4.99.5). Catalysed by chorismate mutase: FIV45_05505.
2) Prephenate => Phenylpyruvate. Prephenate <=> Phenylpyruvate + H2O + CO2 (R01373, EC 4.2.1.51). Catalysed by prephenate dehydratase: FIV45_03770.
3) Phenylpyruvate => L-Phenylalanine. L-Phenylalanine + 2-Oxoglutarate <=> Phenylpyruvate + L-Glutamate (R00694, EC 2.6.1.1, 2.6.1.9). Catalysed by aspartate aminotransferase: FIV45_07795, FIV45_15035; histidinol-phosphate aminotransferase: FIV45_04405, FIV45_15545, FIV45_17135.

[Reaction sequence 17 (genes listed for only part of it)]
1) Pyruvate => (R)-2-Methylmalate. Reaction R07399. No gene is listed for this step.
2) (R)-2-Methylmalate => 2-Methylmaleate. (R)-2-Methylmalate <=> 2-Methylmaleate + H2O (R03896, EC 4.2.1.35). Catalysed by 3-isopropylmalate/(R)-2-methylmalate dehydratase large subunit: leuC (FIV45_00285); 3-isopropylmalate/(R)-2-methylmalate dehydratase small subunit: leuD (FIV45_00290).
3) 2-Methylmaleate => D-erythro-3-Methylmalate. 2-Methylmaleate + H2O <=> D-erythro-3-Methylmalate (R03898, EC 4.2.1.35). Catalysed by 3-isopropylmalate/(R)-2-methylmalate dehydratase large subunit: leuC; 3-isopropylmalate/(R)-2-methylmalate dehydratase small subunit: leuD.
4) D-erythro-3-Methylmalate => 2-Oxobutanoate. 2-Oxobutanoate + CO2 + NADH + H+ <=> D-erythro-3-Methylmalate + NAD+ (R00994, EC 1.1.1.85). Catalysed by 3-isopropylmalate dehydrogenase: leuB (FIV45_00295).

[Reaction sequence 18 (genes listed for only part of it)]
1) D-Ribulose 5-phosphate + Formaldehyde <=> D-arabino-Hex-3-ulose 6-phosphate. Reaction R05338. No gene is listed for this step.
2) D-arabino-Hex-3-ulose 6-phosphate <=> D-Fructose 6-phosphate. Reaction R05339. No gene is listed for this step.
3) D-Fructose 6-phosphate <=> D-Fructose 1,6-bisphosphate. ATP + D-Fructose 6-phosphate <=> ADP + D-Fructose 1,6-bisphosphate (R00756, EC 2.7.1.11). Catalysed by ATP-dependent phosphofructokinase / diphosphate-dependent phosphofructokinase: FIV45_16900.
4) D-Fructose 1,6-bisphosphate <=> D-Glyceraldehyde 3-phosphate. D-Fructose 1,6-bisphosphate <=> Glycerone phosphate + D-Glyceraldehyde 3-phosphate (R01068, EC 4.1.2.13). Catalysed by fructose-bisphosphate aldolase, class II: fbaA (FIV45_14385).

[Further reactions]
* N-Acetyl-L-citrulline => L-Citrulline. N-Acetyl-L-citrulline + H2O <=> Acetate + L-Citrulline (R09107, EC 3.5.1.16). Catalysed by acetylornithine deacetylase: argE.
* L-Threonine => 2-Oxobutanoate. L-Threonine <=> 2-Oxobutanoate + Ammonia (R00996, EC 4.3.1.19). Catalysed by threonine dehydratase: FIV45_09040, FIV45_12865.
* L-Methionine => S-Adenosyl-L-methionine. Orthophosphate + Diphosphate + S-Adenosyl-L-methionine <=> ATP + L-Methionine + H2O (R00177, EC 2.5.1.6). Catalysed by S-adenosylmethionine synthetase: FIV45_18220.
* L-Arginine => L-Ornithine + Urea. L-Arginine + H2O <=> L-Ornithine + Urea (R00551, EC 3.5.3.1). Catalysed by arginase: rocF (FIV45_09550).
* Prephenate => 3-(4-Hydroxyphenyl)pyruvate. Prephenate + NAD+ <=> 3-(4-Hydroxyphenyl)pyruvate + CO2 + NADH + H+ (R01728, EC 1.3.1.12). Catalysed by cyclohexadieny/prephenate dehydrogenase: FIV45_15550.
* 3-(4-Hydroxyphenyl)pyruvate => L-Tyrosine. L-Tyrosine + 2-Oxoglutarate <=> 3-(4-Hydroxyphenyl)pyruvate + L-Glutamate (R00734, EC 2.6.1.1, 2.6.1.9). Catalysed by aspartate aminotransferase: FIV45_07795, FIV45_15035; histidinol-phosphate aminotransferase: FIV45_04405, FIV45_15545, FIV45_17135.
* L-Arogenate => L-Tyrosine. L-Arogenate + NAD+ <=> L-Tyrosine + CO2 + NADH + H+ (R00732, EC 1.3.1.43). Catalysed by cyclohexadieny/prephenate dehydrogenase: FIV45_15550.
* L-Arogenate => L-Phenylalanine. L-Arogenate <=> L-Phenylalanine + H2O + CO2 (R00691, EC 4.2.1.51). Catalysed by prephenate dehydratase: FIV45_03770.
* D-Ribose 5-phosphate => 5-Phospho-alpha-D-ribose 1-diphosphate. ATP + D-Ribose 5-phosphate <=> AMP + 5-Phospho-alpha-D-ribose 1-diphosphate (R01049, EC 2.7.6.1). Catalysed by ribose-phosphate pyrophosphokinase: FIV45_07930, prs (FIV45_11595).
* N6-(L-1,3-Dicarboxypropyl)-L-lysine => L-Lysine. N6-(L-1,3-Dicarboxypropyl)-L-lysine + NAD+ + H2O <=> L-Lysine + 2-Oxoglutarate + NADH + H+ (R00715, EC 1.5.1.7). Catalysed by saccharopine dehydrogenase (NAD+, L-lysine forming): FIV45_07485.
* L-Aspartate 4-semialdehyde => L-2,4-Diaminobutanoate. L-Glutamate + L-Aspartate 4-semialdehyde <=> 2-Oxoglutarate + L-2,4-Diaminobutanoate (R06977, EC 2.6.1.76). Catalysed by diaminobutyrate-2-oxoglutarate transaminase: FIV45_11500, ectB (FIV45_16705).
* 3-Methyl-2-oxobutanoic acid => alpha-Isopropylmalate. alpha-Isopropylmalate + CoA <=> Acetyl-CoA + 3-Methyl-2-oxobutanoic acid + H2O (R01213, EC 2.3.3.13). Catalysed by 2-isopropylmalate synthase: FIV45_04760.
* alpha-Isopropylmalate => (2R,3S)-3-Isopropylmalate. (2R,3S)-3-Isopropylmalate <=> alpha-Isopropylmalate (R10170, EC 4.2.1.33). Catalysed by 3-isopropylmalate/(R)-2-methylmalate dehydratase large subunit: leuC; 3-isopropylmalate/(R)-2-methylmalate dehydratase small subunit: leuD.
* (2R,3S)-3-Isopropylmalate => 4-Methyl-2-oxopentanoate. (2R,3S)-3-Isopropylmalate + NAD+ <=> 4-Methyl-2-oxopentanoate + CO2 + NADH + H+ (R10052, EC 1.1.1.85). Catalysed by 3-isopropylmalate dehydrogenase: leuB.
* L-Aspartate <=> Oxaloacetate. L-Aspartate + 2-Oxoglutarate <=> Oxaloacetate + L-Glutamate (R00355, EC 2.6.1.1). Catalysed by aspartate aminotransferase: FIV45_07795, FIV45_15035.
* L-Aspartate => L-Asparagine. ATP + L-Aspartate + L-Glutamine + H2O <=> AMP + Diphosphate + L-Asparagine + L-Glutamate (R00578, EC 6.3.5.4). Catalysed by asparagine synthase (glutamine-hydrolysing): FIV45_04020, FIV45_06910, FIV45_14255, FIV45_14265.
* L-Glutamate => L-Glutamine. ATP + L-Glutamate + Ammonia <=> ADP + Orthophosphate + L-Glutamine (R00253, EC 6.3.1.2). Catalysed by glutamine synthetase: FIV45_11450, glnA (FIV45_13200).
* L-Glutamine => L-Glutamate. 2 L-Glutamate + NADP+ <=> L-Glutamine + 2-Oxoglutarate + NADPH + H+ (R00114, EC 1.4.1.13). Catalysed by glutamate synthase (NADPH) large chain: gltB (FIV45_16290); glutamate synthase (NADPH) small chain: FIV45_16295.
* L-Threonine <=> Glycine. L-Threonine <=> Glycine + Acetaldehyde (R00751, EC 4.1.2.48). Catalysed by threonine aldolase: ltaE (FIV45_07225).
* Glycine <=> L-Serine. 5,10-Methylenetetrahydrofolate + Glycine + H2O <=> Tetrahydrofolate + L-Serine (R00945, EC 2.1.2.1). Catalysed by glycine hydroxymethyltransferase: FIV45_09000.
* L-Serine => Pyruvate. L-Serine <=> Pyruvate + Ammonia (R00220, EC 4.3.1.17, 4.3.1.19). Catalysed by L-serine dehydratase: FIV45_15410; threonine dehydratase: FIV45_09040, FIV45_12865.
* L-Ornithine => L-Proline. L-Ornithine <=> L-Proline + Ammonia (R00671, EC 4.3.1.12). Catalysed by ornithine cyclodeaminase: FIV45_03025, FIV45_07905.
* (S)-1-Pyrroline-5-carboxylate => L-Proline. L-Proline + NAD+ <=> (S)-1-Pyrroline-5-carboxylate + NADH + H+ (R01248, EC 1.5.1.2). Catalysed by pyrroline-5-carboxylate reductase: FIV45_07965.
* O-Phospho-L-serine => L-Cysteine. O-Phospho-L-serine + Hydrogen sulfide <=> L-Cysteine + Orthophosphate (R07274, EC 2.5.1.47). Catalysed by cysteine synthase: FIV45_13125, cysK.
* L-Histidinol => L-Histidine. L-Histidinol + 2 NAD+ + H2O <=> L-Histidine + 2 NADH + 2 H+ (R01158, EC 1.1.1.23). Catalysed by histidinol dehydrogenase: hisD.
* L-Leucine <=> 4-Methyl-2-oxopentanoate. L-Leucine + 2-Oxoglutarate <=> 4-Methyl-2-oxopentanoate + L-Glutamate (R01090, EC 2.6.1.42). Catalysed by branched-chain amino acid aminotransferase: FIV45_02630, FIV45_07975, FIV45_10210, FIV45_17465.

The pathway described above: Biosynthesis of amino acids - Paremcibacter congregatus
KEGG pathway ecog01230
Class: Pathway map

[Modules complete in this genome]
* Valine/isoleucine biosynthesis, pyruvate => valine / 2-oxobutanoate => isoleucine (M00019)
* Serine biosynthesis, glycerate-3P => serine (M00020)
* Cysteine biosynthesis, serine => cysteine (M00021)
* Shikimate pathway, phosphoenolpyruvate + erythrose-4P => chorismate (M00022)
* Tryptophan biosynthesis, chorismate => tryptophan (M00023)
* Ornithine biosynthesis, glutamate => ornithine (M00028)
* Ectoine biosynthesis, aspartate => ectoine (M00033)
* Citrate cycle, first carbon oxidation, oxaloacetate => 2-oxoglutarate (M00010)
* Glycolysis, core module involving three-carbon compounds (M00002)
* PRPP biosynthesis, ribose-5P => PRPP (M00005)
* Pentose phosphate pathway, non-oxidative phase, fructose-6P => ribose-5P (M00007)
* Proline biosynthesis, glutamate => proline (M00015)
* Lysine biosynthesis, succinyl-DAP pathway, aspartate => lysine (M00016)
* Threonine biosynthesis, aspartate => homoserine => threonine (M00018)
* Isoleucine biosynthesis, threonine => 2-oxobutanoate => isoleucine (M00570)
* Leucine biosynthesis, 2-oxoisovalerate => 2-oxoisocaproate (M00432)
* Arginine biosynthesis, ornithine => arginine (M00844)
